Ubiquinone and other terpenoid-quinone biosynthesis in Levilactobacillus parabrevis
Subsystem of Lactobacillus parabrevis strain LMG 11984 (Tjmoutinho/Lactobacillus), a genome-scale metabolic model of Levilactobacillus parabrevis. It holds 7 reactions and 1 gene.
The model file names no subsystems; reactions are grouped by the subsystem or pathway that their identifiers have in BiGG, VMH, KEGG or MetaCyc, so a group may be only a fragment of its pathway.

- 2-Oxoglutarate + L-Tyrosine <=> L-Glutamate + p-hydroxyphenylpyruvate in the cytosol. L-Tyrosine:2-oxoglutarate aminotransferase (EC 2.6.1.1, 2.6.1.5, 2.6.1.57), encoded by 357278_._3_._peg_._613.
- S-Adenosyl-L-methionine + 2-Octaprenyl-6-methoxy-1,4-benzoquinone => S-Adenosyl-homocysteine + H+ + 2-Octaprenyl-3-methyl-6-methoxy-1,4-benzoquinone in the cytosol. rxn03397_c (EC 2.1.1.201), no gene assigned.
- NADPH + O2 + H+ + 2-Octaprenyl-3-methyl-6-methoxy-1,4-benzoquinone => H2O + NADP + 2-Octaprenyl-3-methyl-5-hydroxy-6-methoxy-1,4-benzoquinone in the cytosol. 2-Octaprenyl-3-methyl-6-methoxy-1,4-benzoquinone ,NADPH2:oxygen oxidoreductase (EC 1.14.13.-), no gene assigned.
- S-Adenosyl-L-methionine + 2-Octaprenyl-3-methyl-5-hydroxy-6-methoxy-1,4-benzoquinone => S-Adenosyl-homocysteine + H+ + Ubiquinone-8 in the cytosol. 3-demethylubiquinone-9 3-o-methyltransferase (EC 2.1.1.64), no gene assigned.
- S-Adenosyl-L-methionine + 2-Octaprenyl-6-hydroxyphenol => S-Adenosyl-homocysteine + H+ + 2-Octaprenyl-6-methoxyphenol in the cytosol. S-adenosyl-L-methionine:3-(all-trans-octaprenyl)benzene-1,2-diol 2-O-methyltransferase (EC 2.1.1.222), no gene assigned.
- 4-Hydroxybenzoate + Farnesylfarnesylgeraniol => PPi + H+ + 3-Octaprenyl-4-hydroxybenzoate in the cytosol. all-trans-octaprenyl-diphosphate:4-hydroxybenzoate 3-octaprenyltransferase (EC 2.5.1.-, 2.5.1.39), no gene assigned.
- H+ + 3-Octaprenyl-4-hydroxybenzoate => CO2 + 2-Octaprenylphenol in the cytosol. 3-octaprenyl-4-hydroxybenzoate carboxy-lyase (EC 4.1.1.-), no gene assigned.